One subsystem of KBase model GCF_000550785.1, a genome-scale metabolic model of Corynebacterium casei LMG S-19264: 9 reactions and 5 genes.
The model file names no subsystems; reactions are grouped by the subsystem or pathway that their identifiers have in BiGG, VMH, KEGG or MetaCyc, so a group may be only a fragment of its pathway.

- D-Ribulose5-phosphate → Formate + H+ + 3-4-dihydroxy-2-butanone4-phosphate in the cytosol. D-ribulose 5-phosphate formate-lyase (L-3,4-dihydroxybutan-2-one 4-phosphate-forming) (EC 4.1.99.12), encoded by CCASEI_RS07510.
- 4--1-D-Ribitylamino-5-aminouracil + 3-4-dihydroxy-2-butanone4-phosphate ⇌ 2 H2O + Phosphate + H+ + 6-7-Dimethyl-8--1-D-ribityllumazine in the cytosol. 5-amino-6-(D-ribitylamino)uracil butanedionetransferase (EC 2.5.1.78), encoded by ribH.
- H+ + 2 6-7-Dimethyl-8--1-D-ribityllumazine → Riboflavin + 4--1-D-Ribitylamino-5-aminouracil in the cytosol. 6,7-Dimethyl-8-(1-D-ribityl)lumazine:6,7-dimethyl-8-(1-D-ribityl)lumazine 2,3-butanediyltransferase (EC 2.5.1.9), encoded by CCASEI_RS07515.
- ATP + Riboflavin ⇌ ADP + FMN + H+ in the cytosol. ATP:riboflavin 5'-phosphotransferase (EC 2.7.1.26), encoded by CCASEI_RS06180.
- ATP + FMN → PPi + FAD in the cytosol. ATP:FMN adenylyltransferase (EC 2.7.7.2), encoded by CCASEI_RS06180.
- 3 H2O + GTP → PPi + Formate + 3 H+ + 2,5-Diamino-6-(5'-phosphoribosylamino)-4-pyrimidineone in the cytosol. GTP 7,8-8,9-dihydrolase (diphosphate-forming) (EC 3.5.4.25), encoded by CCASEI_RS07510.
- H2O + H+ + 2,5-Diamino-6-(5'-phosphoribosylamino)-4-pyrimidineone → NH3 + 5-Amino-6--5-phosphoribosylaminouracil in the cytosol. 2,5-Diamino-6-hydroxy-4-(5-phosphoribosylamino)-pyrimidine 2-aminohydrolase (EC 3.5.4.26), encoded by ribD.
- NADP + 5-Amino-6--5-phosphoribitylaminouracil ⇌ NADPH + H+ + 5-Amino-6--5-phosphoribosylaminouracil in the cytosol. 5-amino-6-(5-phosphoribitylamino)uracil:NADP+ 1'-oxidoreductase (EC 1.1.1.193), encoded by ribD.
- H2O + 5-Amino-6--5-phosphoribitylaminouracil → Phosphate + 4--1-D-Ribitylamino-5-aminouracil in the cytosol. pyrimidine phosphatase (EC 3.1.3.-, 3.1.3.104), no gene assigned.

Genes: CCASEI_RS07510, CCASEI_RS06180, ribH, CCASEI_RS07515, ribD

Subsystem: Riboflavin metabolism